Pathway: Metabolic pathways - Acinetobacter vivianii (part 6 of 7)
KEGG pathway aviv01100
Organism: Acinetobacter vivianii (Prokaryotes > Bacteria > other Gammaproteobacteria > Acinetobacter)
The steps and any description are KEGG's general ones. This genome's genes are matched to them by orthology.

[Further reactions]
(S)-3-Hydroxyisobutyrate <=> (S)-Methylmalonate semialdehyde. (S)-3-Hydroxyisobutyrate + NAD+ <=> (S)-Methylmalonate semialdehyde + NADH + H+ (R05066, EC 1.1.1.31). Catalysed by 3-hydroxyisobutyrate dehydrogenase: LF296_08600, mmsB (LF296_17845).
(S)-Methylmalonate semialdehyde <=> Propanoyl-CoA. (S)-Methylmalonate semialdehyde + CoA + NAD+ <=> Propanoyl-CoA + CO2 + NADH + H+ (R00935, EC 1.2.1.27). Catalysed by malonate-semialdehyde dehydrogenase (acetylating) / methylmalonate-semialdehyde dehydrogenase: LF296_11080, LF296_17850.
(S)-Methylmalonate semialdehyde <=> Methylmalonate. (S)-Methylmalonate semialdehyde + NAD+ + H2O <=> Methylmalonate + NADH + H+ (R03869, EC 1.2.1.3). Catalysed by aldehyde dehydrogenase (NAD+): LF296_04960.
(S)-Methylmalonate semialdehyde <=> L-3-Aminoisobutanoate. L-Alanine + (S)-Methylmalonate semialdehyde <=> Pyruvate + L-3-Aminoisobutanoate (R04187, EC 2.6.1.18). Catalysed by beta-alanine--pyruvate transaminase: LF296_11085.
D-Phenylalanine <=> Phenylpyruvate. D-Phenylalanine + H2O + Quinone <=> Phenylpyruvate + Ammonia + Hydroquinone (R01374, EC 1.4.5.1). Catalysed by D-amino-acid dehydrogenase: LF296_08085, LF296_17875.
Phenylpyruvate <=> 2-Hydroxyphenylacetate. Phenylpyruvate + Oxygen <=> 2-Hydroxyphenylacetate + CO2 (R01372, EC 1.13.11.27). Catalysed by 4-hydroxyphenylpyruvate dioxygenase: hppD.
2-Phenylacetamide <=> Phenylacetic acid. 2-Phenylacetamide + H2O <=> Phenylacetic acid + Ammonia (R02540, EC 3.5.1.4). Catalysed by amidase: LF296_05130, LF296_07885.
Phenylacetic acid <=> Phenylacetaldehyde. Phenylacetaldehyde + NAD+ + H2O <=> Phenylacetic acid + NADH + H+ (R02536, EC 1.2.1.39). Catalysed by phenylacetaldehyde dehydrogenase: LF296_05190.
2,5-Dihydroxybenzoate <=> Maleylpyruvate. 2,5-Dihydroxybenzoate + Oxygen <=> Maleylpyruvate (R02656, EC 1.13.11.4). Catalysed by gentisate 1,2-dioxygenase: LF296_17735.
Maleylpyruvate <=> 3-Fumarylpyruvate (R03868, EC 5.2.1.4). Catalysed by maleylpyruvate isomerase: maiA (LF296_17730).
3-Fumarylpyruvate <=> Fumarate + Pyruvate. 3-Fumarylpyruvate + H2O <=> Fumarate + Pyruvate (R01085, EC 3.7.1.20). Catalysed by fumarylpyruvate hydrolase: LF296_17725.
4-Hydroxyphenylacetaldehyde <=> 4-Hydroxyphenylacetate. 4-Hydroxyphenylacetaldehyde + NAD+ + H2O <=> 4-Hydroxyphenylacetate + NADH + H+ (R02695, EC 1.2.1.39). Catalysed by phenylacetaldehyde dehydrogenase: LF296_05190.
4-Hydroxyphenylacetate <=> 3,4-Dihydroxyphenylacetate. 4-Hydroxyphenylacetate + Oxygen + NADH + H+ <=> 3,4-Dihydroxyphenylacetate + NAD+ + H2O (R02698, EC 1.14.14.9). Catalysed by 4-hydroxyphenylacetate 3-hydroxylase, reductase component: LF296_05165.
Feruloyl-CoA <=> 4-Hydroxy-3-methoxyphenyl-beta-hydroxypropanoyl-CoA. Feruloyl-CoA + H2O <=> 4-Hydroxy-3-methoxyphenyl-beta-hydroxypropanoyl-CoA (R05772, EC 4.1.2.61). Catalysed by feruloyl-CoA hydratase/lyase: LF296_12245.
4-Hydroxy-3-methoxyphenyl-beta-hydroxypropanoyl-CoA <=> 4-Hydroxy-3-methoxy-benzaldehyde. 4-Hydroxy-3-methoxyphenyl-beta-hydroxypropanoyl-CoA <=> 4-Hydroxy-3-methoxy-benzaldehyde + Acetyl-CoA (R05773, EC 4.1.2.61). Catalysed by feruloyl-CoA hydratase/lyase: LF296_12245.
4-Hydroxy-3-methoxy-benzaldehyde <=> Vanillate. 4-Hydroxy-3-methoxy-benzaldehyde + NAD+ + H2O <=> Vanillate + NADH + H+ (R05699, EC 1.2.1.67). Catalysed by vanillin dehydrogenase: LF296_12250.
Ferulate <=> Feruloyl-CoA. Ferulate + CoA + ATP <=> Feruloyl-CoA + Products of ATP breakdown (R05744, EC 6.2.1.34). Catalysed by trans-feruloyl-CoA synthase: LF296_12255.
Itaconate <=> Itaconyl-CoA. ATP + Itaconate + CoA <=> ADP + Orthophosphate + Itaconyl-CoA (R02404, EC 6.2.1.5). Catalysed by succinyl-CoA synthetase alpha subunit: sucD; succinyl-CoA synthetase beta subunit: sucC.
GTP <=> GMP. GTP + H2O <=> GMP + Diphosphate (R00426, EC 3.6.1.9). Catalysed by nucleoside triphosphate diphosphatase: mazG.
GTP <=> Guanosine 3'-diphosphate 5'-triphosphate. ATP + GTP <=> AMP + Guanosine 3'-diphosphate 5'-triphosphate (R00429, EC 2.7.6.5). Catalysed by GTP pyrophosphokinase: LF296_03325; GTP diphosphokinase / guanosine-3',5'-bis(diphosphate) 3'-diphosphatase: LF296_01505.
Guanosine 3'-diphosphate 5'-triphosphate <=> Guanosine 3',5'-bis(diphosphate). Guanosine 3'-diphosphate 5'-triphosphate + H2O <=> Guanosine 3',5'-bis(diphosphate) + Orthophosphate (R03409, EC 3.6.1.11, 3.6.1.40). Catalysed by exopolyphosphatase / guanosine-5'-triphosphate,3'-diphosphate pyrophosphatase: ppx (LF296_03485).
Guanosine 3',5'-bis(diphosphate) <=> GDP. Guanosine 3',5'-bis(diphosphate) + H2O <=> GDP + Diphosphate (R00336, EC 3.1.7.2). Catalysed by GTP diphosphokinase / guanosine-3',5'-bis(diphosphate) 3'-diphosphatase: LF296_01505.
GTP <=> 3',5'-Cyclic GMP. GTP <=> 3',5'-Cyclic GMP + Diphosphate (R00434, EC 4.6.1.1). Catalysed by adenylate cyclase: LF296_06790.
Guanine <=> GMP. GMP + Diphosphate <=> Guanine + 5-Phospho-alpha-D-ribose 1-diphosphate (R01229, EC 2.4.2.22, 2.4.2.8). Catalysed by hypoxanthine phosphoribosyltransferase: hpt (LF296_18425); xanthine phosphoribosyltransferase: LF296_16050.
Xanthine <=> Xanthosine 5'-phosphate. Xanthosine 5'-phosphate + Diphosphate <=> Xanthine + 5-Phospho-alpha-D-ribose 1-diphosphate (R02142, EC 2.4.2.22, 2.4.2.8). Catalysed by hypoxanthine phosphoribosyltransferase: hpt; xanthine phosphoribosyltransferase: LF296_16050.
Xanthosine 5'-phosphate <=> Xanthosine. Xanthosine 5'-phosphate + H2O <=> Xanthosine + Orthophosphate (R02719, EC 3.1.3.5). Catalysed by 5'-nucleotidase: LF296_15365; 5'/3'-nucleotidase: surE.
Xanthosine <=> Xanthine. Xanthosine + Orthophosphate <=> Xanthine + alpha-D-Ribose 1-phosphate (R02297, EC 2.4.2.1). Catalysed by purine/pyrimidine-nucleoside phosphorylase: LF296_16805.
dGTP <=> dGMP. dGTP + H2O <=> dGMP + Diphosphate (R01855, EC 3.6.1.-). Catalysed by XTP/dITP diphosphohydrolase: rdgB (LF296_02400).
dGTP <=> Deoxyguanosine. dGTP + H2O <=> Deoxyguanosine + Triphosphate (R01856, EC 3.1.5.1). Catalysed by dGTPase: LF296_06055.
Deoxyguanosine <=> dGMP. dGMP + H2O <=> Deoxyguanosine + Orthophosphate (R01968, EC 3.1.3.5). Catalysed by 5'-nucleotidase: LF296_15365; 5'/3'-nucleotidase: surE.
Dihydrofolate <=> Folate. Dihydrofolate + NAD+ <=> Folate + NADH + H+ (R02235, EC 1.5.1.3). Catalysed by dihydrofolate reductase: LF296_16065.
Folate <=> Tetrahydrofolate. Tetrahydrofolate + 2 NAD+ <=> Folate + 2 NADH + 2 H+ (R00937, EC 1.5.1.3). Catalysed by dihydrofolate reductase: LF296_16065.
Tetrahydrofolate <=> 10-Formyltetrahydrofolate. 10-Formyltetrahydrofolate + H2O <=> Formate + Tetrahydrofolate (R00944, EC 3.5.1.10). Catalysed by formyltetrahydrofolate deformylase: purU (LF296_16100).
Folinic acid <=> 5,10-Methenyltetrahydrofolate. ATP + Folinic acid + H+ <=> ADP + Orthophosphate + 5,10-Methenyltetrahydrofolate (R02301, EC 6.3.3.2). Catalysed by 5-formyltetrahydrofolate cyclo-ligase: LF296_13440.
Tetrahydrofolate <=> 10-Formyltetrahydrofolate. L-Methionyl-tRNA + 10-Formyltetrahydrofolate <=> Tetrahydrofolate + N-Formylmethionyl-tRNA (R03940, EC 2.1.2.9). Catalysed by methionyl-tRNA formyltransferase: fmt (LF296_00150).
Tetrahydrofolate <=> 5,10-Methenyltetrahydrofolate. 5'-Phosphoribosylglycinamide + 5,10-Methenyltetrahydrofolate + H2O <=> 5'-Phosphoribosyl-N-formylglycinamide + Tetrahydrofolate (R04326, EC 2.1.2.2). Catalysed by phosphoribosylglycinamide formyltransferase 1: purN.
Folate <=> Tetrahydrofolate. Tetrahydrofolate + 2 NADP+ <=> Folate + 2 NADPH + 2 H+ (R00940, EC 1.5.1.3). Catalysed by dihydrofolate reductase: LF296_16065.
Dihydrofolate <=> Folate. Dihydrofolate + NADP+ <=> Folate + NADPH + H+ (R02236, EC 1.5.1.3). Catalysed by dihydrofolate reductase: LF296_16065.
L-Methionine <=> Methanethiol. O-Acetyl-L-homoserine + Methanethiol <=> L-Methionine + Acetate (R00651, EC 2.5.1.49). Catalysed by O-acetylhomoserine (thiol)-lyase: LF296_01250.
Thiosulfate <=> Sulfite. Thiosulfate + Cyanide ion <=> Sulfite + Thiocyanate (R01931, EC 2.8.1.1). Catalysed by thiosulfate/3-mercaptopyruvate sulfurtransferase: LF296_00420.
P1,P4-Bis(5'-adenosyl)tetraphosphate <=> ADP. P1,P4-Bis(5'-adenosyl)tetraphosphate + H2O <=> 2 ADP (R00125, EC 3.6.1.41). Catalysed by bis(5'-nucleosyl)-tetraphosphatase (symmetrical): LF296_15790.
Adenosine <=> Adenine. Adenosine + Orthophosphate <=> Adenine + alpha-D-Ribose 1-phosphate (R01561, EC 2.4.2.1). Catalysed by purine-nucleoside/S-methyl-5'-thioadenosine phosphorylase / adenosine deaminase: pgeF; purine/pyrimidine-nucleoside phosphorylase: LF296_16805.
ATP <=> AMP. ATP + H2O <=> AMP + Diphosphate (R00087, EC 3.6.1.9). Catalysed by nucleoside triphosphate diphosphatase: mazG.
ATP <=> 3',5'-Cyclic AMP. ATP <=> 3',5'-Cyclic AMP + Diphosphate (R00089, EC 4.6.1.1). Catalysed by adenylate cyclase: LF296_06790.
3',5'-Cyclic AMP <=> AMP. 3',5'-Cyclic AMP + H2O <=> AMP (R00191, EC 3.1.4.53). Catalysed by 3',5'-cyclic-AMP phosphodiesterase: cpdA (LF296_17140).
dADP <=> dAMP. ATP + dAMP <=> ADP + dADP (R01547, EC 2.7.4.3). Catalysed by adenylate kinase: adk.
dAMP <=> Deoxyadenosine. dAMP + H2O <=> Deoxyadenosine + Orthophosphate (R02088, EC 3.1.3.5). Catalysed by 5'-nucleotidase: LF296_15365; 5'/3'-nucleotidase: surE.
Dimethyl sulfone <=> Methanesulfonic acid. Dimethyl sulfone + 2 Reduced FMN + 2 Oxygen <=> Methanesulfonic acid + Formaldehyde + 2 FMN + 2 H2O (R10203, EC 1.14.14.35). Catalysed by dimethylsulfone monooxygenase: sfnG (LF296_00900).
Methanesulfonic acid <=> Sulfite. Methanesulfonic acid + Reduced FMN + Oxygen <=> FMN + Sulfite + H2O + Formaldehyde (R10206, EC 1.14.14.34, 1.14.14.5). Catalysed by FMN reductase: msuE (LF296_00905); alkanesulfonate monooxygenase: ssuD (LF296_18210).
L-Methionine <=> L-Methionine S-oxide. L-Methionine + Thioredoxin disulfide + H2O <=> L-Methionine S-oxide + Thioredoxin (R02025, EC 1.8.4.14). Catalysed by L-methionine (R)-S-oxide reductase: LF296_02655.
Cob(I)yrinate a,c diamide <=> Adenosyl cobyrinate a,c diamide. Cob(I)yrinate a,c diamide + ATP <=> Adenosyl cobyrinate a,c diamide + Triphosphate (R05220, EC 2.5.1.17). Catalysed by cob(I)alamin adenosyltransferase: LF296_15390.
Hypoxanthine <=> Adenine. Adenine + H2O <=> Hypoxanthine + Ammonia (R01244, EC 3.5.4.2). Catalysed by adenine deaminase: LF296_06400.
IMP <=> Hypoxanthine. IMP + Diphosphate <=> Hypoxanthine + 5-Phospho-alpha-D-ribose 1-diphosphate (R01132, EC 2.4.2.8). Catalysed by hypoxanthine phosphoribosyltransferase: hpt.
Dimethylallyl diphosphate <=> tRNA containing 6-isopentenyladenosine. Dimethylallyl diphosphate + tRNA adenine <=> Diphosphate + tRNA containing 6-isopentenyladenosine (R01122, EC 2.5.1.75). Catalysed by tRNA dimethylallyltransferase: miaA (LF296_06590).
3-Methyl-2-oxobutanoic acid <=> L-Valine. L-Valine + Pyruvate <=> 3-Methyl-2-oxobutanoic acid + L-Alanine (R01215, EC 2.6.1.66). Catalysed by alanine-synthesizing transaminase: LF296_07120.
D-Fructose 1-phosphate <=> Glycerone phosphate. D-Fructose 1-phosphate <=> Glycerone phosphate + D-Glyceraldehyde (R02568, EC 4.1.2.13). Catalysed by fructose-bisphosphate aldolase, class II: fba.
D-Fructose 1-phosphate <=> D-Fructose 1,6-bisphosphate. ATP + D-Fructose 1-phosphate <=> ADP + D-Fructose 1,6-bisphosphate (R13203, EC 2.7.1.56). Catalysed by 1-phosphofructokinase: pfkB (LF296_11355).
D-Fructose <=> D-Fructose 1-phosphate. Protein N(pi)-phospho-L-histidine + D-Fructose <=> Protein histidine + D-Fructose 1-phosphate (R03232, EC 2.7.1.202). Catalysed by fructose PTS system EIIBC or EIIC component: LF296_11350.
CTP <=> CMP. CTP + H2O <=> CMP + Diphosphate (R00515, EC 3.6.1.9, 3.6.1.-). Catalysed by nucleoside triphosphate diphosphatase: mazG; nucleoside triphosphate pyrophosphatase: LF296_14835.
CMP <=> Cytidine. CMP + H2O <=> Cytidine + Orthophosphate (R00511, EC 3.1.3.5). Catalysed by 5'-nucleotidase: LF296_15365; 5'/3'-nucleotidase: surE.
Cytidine <=> Cytosine. Cytidine + Orthophosphate <=> Cytosine + alpha-D-Ribose 1-phosphate (R02296, EC 2.4.2.2). Catalysed by purine/pyrimidine-nucleoside phosphorylase: LF296_16805.
CDP <=> CMP. ATP + CMP <=> ADP + CDP (R00512, EC 2.7.4.25). Catalysed by CMP/dCMP kinase: cmk (LF296_09720).
dCTP <=> dUTP. dCTP + H2O <=> dUTP + Ammonia (R02325, EC 3.5.4.13). Catalysed by dCTP deaminase: dcd (LF296_04170).
dUDP <=> dUMP. ATP + dUMP <=> ADP + dUDP (R02098, EC 2.7.4.9). Catalysed by dTMP kinase: tmk.
Cadaverine <=> 5-Aminopentanal. Cadaverine + H2O + Oxygen <=> 5-Aminopentanal + Ammonia + Hydrogen peroxide (R06740, EC 1.4.3.21). Catalysed by primary-amine oxidase: tynA (LF296_05175).
D-Serine <=> Pyruvate. D-Serine <=> Pyruvate + Ammonia (R00221, EC 4.3.1.18). Catalysed by D-serine dehydratase: dsdA (LF296_08775).
L-Serine <=> 5,10-Methylenetetrahydromethanopterin. L-Serine + 5,6,7,8-Tetrahydromethanopterin <=> 5,10-Methylenetetrahydromethanopterin + Glycine + H2O (R09099, EC 2.1.2.1). Catalysed by glycine hydroxymethyltransferase: LF296_10260.
N-Acetyl-D-glucosamine <=> N-Acetyl-alpha-D-glucosamine 1-phosphate. N-Acetyl-D-glucosamine + ATP <=> N-Acetyl-alpha-D-glucosamine 1-phosphate + ADP (R08968, EC 2.7.1.162, 2.7.1.-). Catalysed by N-acetylmuramate 1-kinase: LF296_09840.
Chitobiose <=> N-Acetyl-D-glucosamine. Chitobiose + H2O <=> 2 N-Acetyl-D-glucosamine (R00022, EC 3.2.1.52). Catalysed by beta-N-acetylhexosaminidase: nagZ (LF296_02535).
Uroporphyrinogen I <=> Coproporphyrinogen I. Uroporphyrinogen I <=> Coproporphyrinogen I + 4 CO2 (R04972, EC 4.1.1.37). Catalysed by uroporphyrinogen decarboxylase: hemE.
Heme <=> Heme O. Heme + H2O + trans,trans-Farnesyl diphosphate <=> Heme O + Diphosphate (R07411, EC 2.5.1.141). Catalysed by heme o synthase: cyoE (LF296_06505).
Hydroxyproline <=> L-1-Pyrroline-3-hydroxy-5-carboxylate. Hydroxyproline + NAD+ <=> L-1-Pyrroline-3-hydroxy-5-carboxylate + NADH + H+ (R03291, EC 1.5.1.2). Catalysed by pyrroline-5-carboxylate reductase: proC.
Hydroxyproline <=> L-1-Pyrroline-3-hydroxy-5-carboxylate. Hydroxyproline + NADP+ <=> L-1-Pyrroline-3-hydroxy-5-carboxylate + NADPH + H+ (R03293, EC 1.5.1.2). Catalysed by pyrroline-5-carboxylate reductase: proC.
alpha-D-Ribose 1-phosphate <=> D-Ribose 5-phosphate (R01057, EC 5.4.2.2). Catalysed by phosphomannomutase / phosphoglucomutase: LF296_04775.
UMP <=> UTP. UTP + H2O <=> UMP + Diphosphate (R00662, EC 3.6.1.9, 3.6.1.-). Catalysed by nucleoside triphosphate diphosphatase: mazG; nucleoside triphosphate pyrophosphatase: LF296_14835.
UMP <=> Uridine. UMP + H2O <=> Uridine + Orthophosphate (R00963, EC 3.1.3.5). Catalysed by 5'-nucleotidase: LF296_15365; 5'/3'-nucleotidase: surE.
UMP <=> Uracil. UMP + Diphosphate <=> Uracil + 5-Phospho-alpha-D-ribose 1-diphosphate (R00966, EC 2.4.2.9). Catalysed by uracil phosphoribosyltransferase: upp (LF296_04030).
Thiamin diphosphate <=> Thiamin monophosphate. Thiamin diphosphate + H2O <=> Thiamin monophosphate + Orthophosphate (R00615, EC 3.6.1.-). Catalysed by ribosome biogenesis GTPase / thiamine phosphate phosphatase: rsgA.
Thiamin diphosphate <=> Thiamin triphosphate. Thiamin diphosphate + ADP <=> Thiamin triphosphate + AMP (R11319, EC 2.7.4.3). Catalysed by adenylate kinase: adk.
1-Phosphatidyl-D-myo-inositol <=> Inositol 1-phosphate. 1-Phosphatidyl-D-myo-inositol + H2O <=> Inositol 1-phosphate + 1,2-Diacyl-sn-glycerol (R03332, EC 3.1.4.3). Catalysed by phospholipase C: LF296_18140.
Inositol 1-phosphate <=> myo-Inositol. Inositol 1-phosphate + H2O <=> myo-Inositol + Orthophosphate (R01185, EC 3.1.3.25). Catalysed by myo-inositol-1(or 4)-monophosphatase: LF296_01895.
Menaquinone <=> Menaquinol. Menaquinone + H+ + NADH <=> Menaquinol + NAD+ (R02964, EC 1.6.5.2). Catalysed by NAD(P)H dehydrogenase (quinone): LF296_08680; NAD(P)H dehydrogenase (quinone): wrbA (LF296_02340), LF296_04580, LF296_14475.
4-Hydroxybenzoate <=> 4-Hydroxybenzaldehyde. 4-Hydroxybenzaldehyde + NAD+ + H2O <=> 4-Hydroxybenzoate + NADH + H+ (R01293, EC 1.2.1.28). Catalysed by benzaldehyde dehydrogenase (NAD): LF296_07300.
4-Hydroxybenzoate <=> 3,4-Dihydroxybenzoate. 4-Hydroxybenzoate + Oxygen + NADPH + H+ <=> 3,4-Dihydroxybenzoate + NADP+ + H2O (R01298, EC 1.14.13.2). Catalysed by p-hydroxybenzoate 3-monooxygenase: pobA (LF296_08320).
2-Polyprenyl-6-methoxyphenol <=> 2-Polyprenyl-6-methoxy-1,4-benzoquinone. 2-Polyprenyl-6-methoxyphenol + Oxygen <=> 2-Polyprenyl-6-methoxy-1,4-benzoquinone + H2O (R08773, EC 1.14.13.-). Catalysed by 2-octaprenyl-6-methoxyphenol hydroxylase: ubiH.
2-Polyprenyl-6-methoxy-1,4-benzoquinone <=> 2-Polyprenyl-3-methyl-6-methoxy-1,4-benzoquinone. 2-Polyprenyl-6-methoxy-1,4-benzoquinone + S-Adenosyl-L-methionine <=> 2-Polyprenyl-3-methyl-6-methoxy-1,4-benzoquinone + S-Adenosyl-L-homocysteine (R08774). Catalysed by demethylmenaquinone methyltransferase / 2-methoxy-6-polyprenyl-1,4-benzoquinol methylase: ubiE.
2-Polyprenyl-3-methyl-6-methoxy-1,4-benzoquinone <=> 2-Polyprenyl-3-methyl-5-hydroxy-6-methoxy-1,4-benzoquinone. 2-Polyprenyl-3-methyl-6-methoxy-1,4-benzoquinone + Reduced acceptor + Oxygen <=> 2-Polyprenyl-3-methyl-5-hydroxy-6-methoxy-1,4-benzoquinone + Acceptor + H2O (R08775, EC 1.14.13.-). Catalysed by 3-demethoxyubiquinol 3-hydroxylase: coq7.
Links Ubiquinol and Ubiquinone. 2 Ubiquinol + Oxygen + 4 H+ <=> 2 Ubiquinone + 2 H2O + 4 H+ (R11325, EC 7.1.1.7). Catalysed by cytochrome bd ubiquinol oxidase subunit I: LF296_09490, LF296_10620; cytochrome bd ubiquinol oxidase subunit II: cydB (LF296_09495), cydB (LF296_10625).
Links Ubiquinol and Ubiquinone. 2 Ubiquinol + Oxygen + 8 H+ <=> 2 Ubiquinone + 2 H2O + 8 H+ (R11335, EC 7.1.1.3). Catalysed by cytochrome o ubiquinol oxidase subunit II: cyoA (LF296_06525); cytochrome o ubiquinol oxidase subunit I: cyoB (LF296_06520).
meso-2,6-Diaminoheptanedioate <=> UDP-N-acetylmuramoyl-L-alanyl-gamma-D-glutamyl-meso-2,6-diaminopimelate. ATP + UDP-N-acetylmuramoyl-L-alanyl-D-glutamate + meso-2,6-Diaminoheptanedioate <=> ADP + Orthophosphate + UDP-N-acetylmuramoyl-L-alanyl-gamma-D-glutamyl-meso-2,6-diaminopimelate (R02788, EC 6.3.2.13). Catalysed by UDP-N-acetylmuramoyl-L-alanyl-D-glutamate--2,6-diaminopimelate ligase: LF296_01375.
UDP-N-acetylmuramoyl-L-alanyl-gamma-D-glutamyl-meso-2,6-diaminopimelate <=> UDP-N-acetylmuramoyl-L-alanyl-D-glutamyl-6-carboxy-L-lysyl-D-alanyl-D-alanine. ATP + UDP-N-acetylmuramoyl-L-alanyl-gamma-D-glutamyl-meso-2,6-diaminopimelate + D-Alanyl-D-alanine <=> ADP + Orthophosphate + UDP-N-acetylmuramoyl-L-alanyl-D-glutamyl-6-carboxy-L-lysyl-D-alanyl-D-alanine (R04617, EC 6.3.2.10). Catalysed by UDP-N-acetylmuramoyl-tripeptide--D-alanyl-D-alanine ligase: murF (LF296_01380).
UDP-N-acetylmuramoyl-L-alanyl-D-glutamyl-6-carboxy-L-lysyl-D-alanyl-D-alanine <=> Undecaprenyl-diphospho-N-acetylmuramoyl-L-alanyl-D-glutamyl-meso-2,6-diaminopimeloyl-D-alanyl-D-alanine. UDP-N-acetylmuramoyl-L-alanyl-D-glutamyl-6-carboxy-L-lysyl-D-alanyl-D-alanine + di-trans,poly-cis-Undecaprenyl phosphate <=> UMP + Undecaprenyl-diphospho-N-acetylmuramoyl-L-alanyl-D-glutamyl-meso-2,6-diaminopimeloyl-D-alanyl-D-alanine (R05630, EC 2.7.8.13). Catalysed by phospho-N-acetylmuramoyl-pentapeptide-transferase: mraY (LF296_01385).
Undecaprenyl-diphospho-N-acetylmuramoyl-L-alanyl-D-glutamyl-meso-2,6-diaminopimeloyl-D-alanyl-D-alanine <=> Undecaprenyl-diphospho-N-acetylmuramoyl-(N-acetylglucosamine)-L-alanyl-D-glutamyl-meso-2,6-diaminopimeloyl-D-alanyl-D-alanine. Undecaprenyl-diphospho-N-acetylmuramoyl-L-alanyl-D-glutamyl-meso-2,6-diaminopimeloyl-D-alanyl-D-alanine + UDP-N-acetyl-alpha-D-glucosamine <=> Undecaprenyl-diphospho-N-acetylmuramoyl-(N-acetylglucosamine)-L-alanyl-D-glutamyl-meso-2,6-diaminopimeloyl-D-alanyl-D-alanine + UDP (R05032, EC 2.4.1.227). Catalysed by UDP-N-acetylglucosamine--N-acetylmuramyl-(pentapeptide) pyrophosphoryl-undecaprenol N-acetylglucosamine transferase: murG (LF296_00740).
UDP-glucose <=> D-Glucose 1-phosphate. UDP-glucose + H2O <=> UMP + D-Glucose 1-phosphate (R00287, EC 3.6.1.9). Catalysed by nucleoside triphosphate diphosphatase: mazG.
UDP-glucose <=> alpha,alpha'-Trehalose 6-phosphate. UDP-glucose + alpha-D-Glucose 6-phosphate <=> UDP + alpha,alpha'-Trehalose 6-phosphate (R02737, EC 2.4.1.15). Catalysed by trehalose 6-phosphate synthase: LF296_07980.
alpha,alpha'-Trehalose 6-phosphate <=> alpha,alpha-Trehalose. alpha,alpha'-Trehalose 6-phosphate + H2O <=> alpha,alpha-Trehalose + Orthophosphate (R02778, EC 3.1.3.12). Catalysed by trehalose 6-phosphate phosphatase: otsB (LF296_07985).
D-Glucuronolactone <=> D-Glucarate. D-Glucuronolactone + NAD+ + 2 H2O <=> D-Glucarate + NADH + H+ (R02957, EC 1.2.1.3). Catalysed by aldehyde dehydrogenase (NAD+): LF296_04960.
D-Glucarate <=> 5-Dehydro-4-deoxy-D-glucarate. D-Glucarate <=> 5-Dehydro-4-deoxy-D-glucarate + H2O (R02752, EC 4.2.1.40). Catalysed by glucarate dehydratase: gudD (LF296_05045).
5-Dehydro-4-deoxy-D-glucarate <=> 2,5-Dioxopentanoate. 5-Dehydro-4-deoxy-D-glucarate <=> 2,5-Dioxopentanoate + H2O + CO2 (R02279, EC 4.2.1.41). Catalysed by 5-dehydro-4-deoxyglucarate dehydratase: kdgD (LF296_05050).
D-Glucarate <=> 2-Dehydro-3-deoxy-D-glucarate. D-Glucarate <=> 2-Dehydro-3-deoxy-D-glucarate + H2O (R08056, EC 4.2.1.40). Catalysed by glucarate dehydratase: gudD.
O-Succinyl-L-homoserine <=> L-Homocysteine. O-Succinyl-L-homoserine + Hydrogen sulfide <=> L-Homocysteine + Succinate (R01288, EC 2.5.1.-). Catalysed by O-succinylhomoserine sulfhydrylase: LF296_08610.
Toluate <=> cis-1,2-Dihydroxy-4-methylcyclohexa-3,5-diene-1-carboxylate. Toluate + Oxygen + NADPH + H+ <=> cis-1,2-Dihydroxy-4-methylcyclohexa-3,5-diene-1-carboxylate + NADP+ (R05291, EC 1.14.12.-). Catalysed by benzoate/toluate 1,2-dioxygenase subunit alpha: benA; benzoate/toluate 1,2-dioxygenase subunit beta: benB; benzoate/toluate 1,2-dioxygenase reductase component: benC.
cis-1,2-Dihydroxy-4-methylcyclohexa-3,5-diene-1-carboxylate <=> 4-Methylcatechol. cis-1,2-Dihydroxy-4-methylcyclohexa-3,5-diene-1-carboxylate + NADP+ <=> 4-Methylcatechol + CO2 + NADPH + H+ (R05293, EC 1.3.1.67). Catalysed by dihydroxycyclohexadiene carboxylate dehydrogenase: benD.
Indole-3-acetaldehyde <=> Indole-3-acetate. Indole-3-acetaldehyde + NAD+ + H2O <=> Indole-3-acetate + NADH + H+ (R02678, EC 1.2.1.3). Catalysed by aldehyde dehydrogenase (NAD+): LF296_04960.
(Indol-3-yl)acetamide <=> Indole-3-acetate. (Indol-3-yl)acetamide + H2O <=> Indole-3-acetate + Ammonia (R03096, EC 3.5.1.4, 3.5.1.-). Catalysed by amidase: LF296_05130, LF296_07885; indoleacetamide hydrolase: iaaH (LF296_09080).
3,4-Dihydroxyphenylacetaldehyde <=> 3,4-Dihydroxyphenylacetate. 3,4-Dihydroxyphenylacetaldehyde + NAD+ + H2O <=> 3,4-Dihydroxyphenylacetate + NADH + H+ (R03300, EC 1.2.1.39). Catalysed by phenylacetaldehyde dehydrogenase: LF296_05190.
3-Hydroxyanthranilate <=> Cinnavalininate. 2 3-Hydroxyanthranilate + 4 Oxygen <=> Cinnavalininate + 2 Superoxide + 2 Hydrogen peroxide + 2 H+ (R02670, EC 1.11.1.6). Catalysed by catalase: LF296_00405, katE (LF296_07780), LF296_16325.
Nicotinate D-ribonucleotide <=> Nicotinate. Nicotinate D-ribonucleotide + Diphosphate + ADP + Orthophosphate <=> Nicotinate + 5-Phospho-alpha-D-ribose 1-diphosphate + ATP + H2O + H+ (R01724, EC 6.3.4.21). Catalysed by nicotinate phosphoribosyltransferase: pncB (LF296_00415).
Nicotinate <=> Nicotinamide. Nicotinamide + H2O <=> Nicotinate + Ammonia (R01268, EC 3.5.1.19). Catalysed by nicotinamidase/pyrazinamidase: pncA (LF296_00330).
Nicotinate D-ribonucleotide <=> Deamino-NAD+. Deamino-NAD+ + H2O <=> AMP + Nicotinate D-ribonucleotide (R03004, EC 3.6.1.22, 3.6.1.9). Catalysed by NAD+ diphosphatase: nudC (LF296_13320); nucleoside triphosphate diphosphatase: mazG.
Nicotinate D-ribonucleotide <=> Nicotinate D-ribonucleoside. Nicotinate D-ribonucleotide + H2O <=> Nicotinate D-ribonucleoside + Orthophosphate (R03346, EC 3.1.3.5). Catalysed by 5'-nucleotidase: LF296_15365; 5'/3'-nucleotidase: surE.
NAD+ <=> NADP+. ATP + NAD+ <=> ADP + NADP+ (R00104, EC 2.7.1.23). Catalysed by NAD+ kinase: LF296_09995.
NAD+ <=> NADP+. NADPH + NAD+ <=> NADP+ + NADH (R00112, EC 1.6.1.1). Catalysed by NAD(P) transhydrogenase: sthA (LF296_10335).
NAD+ <=> NADP+. NADPH + NAD+ + H+ <=> NADP+ + NADH + H+ (R13176, EC 7.1.1.1). Catalysed by proton-translocating NAD(P)+ transhydrogenase subunit alpha: LF296_03260, LF296_03265; proton-translocating NAD(P)+ transhydrogenase subunit beta: LF296_03270.
dGDP <=> dGMP. ATP + dGMP <=> ADP + dGDP (R02090, EC 2.7.4.8). Catalysed by guanylate kinase: gmk.
dCDP <=> dCMP. ATP + dCMP <=> ADP + dCDP (R01665, EC 2.7.4.25). Catalysed by CMP/dCMP kinase: cmk.
L-Alanine <=> D-Alanine (R00401, EC 5.1.1.1). Catalysed by alanine racemase: alr (LF296_06475), alr (LF296_17870).
(1R,6S)-1,6-Dihydroxycyclohexa-2,4-diene-1-carboxylate <=> Benzoate. Benzoate + NADPH + H+ + Oxygen <=> (1R,6S)-1,6-Dihydroxycyclohexa-2,4-diene-1-carboxylate + NADP+ (R05622, EC 1.14.12.10). Catalysed by benzoate/toluate 1,2-dioxygenase subunit alpha: benA; benzoate/toluate 1,2-dioxygenase subunit beta: benB; benzoate/toluate 1,2-dioxygenase reductase component: benC.
4-Guanidinobutanamide <=> 4-Guanidinobutanoate. 4-Guanidinobutanamide + H2O <=> 4-Guanidinobutanoate + Ammonia (R03180, EC 3.5.1.4). Catalysed by amidase: LF296_05130, LF296_07885.
4-Guanidinobutanoate <=> 4-Aminobutanoate. 4-Guanidinobutanoate + H2O <=> 4-Aminobutanoate + Urea (R01990, EC 3.5.3.7). Catalysed by guanidinobutyrase: speB (LF296_08510).
Indole <=> L-Tryptophan. L-Serine + Indole <=> L-Tryptophan + H2O (R00674, EC 4.2.1.20). Catalysed by tryptophan synthase alpha chain: trpA; tryptophan synthase beta chain: trpB.
3-Dehydroshikimate <=> Shikimate. Shikimate + PQQ <=> 3-Dehydroshikimate + PQQH2 (R02415, EC 1.1.5.8). Catalysed by quinate dehydrogenase (quinone): LF296_10810.
Pyridoxal phosphate <=> Pyridoxamine phosphate. Pyridoxamine phosphate + H2O + Oxygen <=> Pyridoxal phosphate + Ammonia + Hydrogen peroxide (R00277, EC 1.4.3.5). Catalysed by pyridoxamine 5'-phosphate oxidase: pdxH.
D-Glucono-1,5-lactone <=> D-Glucose. D-Glucose + Ubiquinone <=> D-Glucono-1,5-lactone + Ubiquinol (R06620, EC 1.1.5.2). Catalysed by quinoprotein glucose dehydrogenase: LF296_15205.
D-Gluconic acid <=> 6-Phospho-D-gluconate. ATP + D-Gluconic acid <=> ADP + 6-Phospho-D-gluconate (R01737, EC 2.7.1.12). Catalysed by gluconokinase: LF296_02515.
O-Phospho-L-serine <=> L-Cysteine. O-Phospho-L-serine + Hydrogen sulfide <=> L-Cysteine + Orthophosphate (R07274, EC 2.5.1.47). Catalysed by cysteine synthase: cysK.
Thiamine <=> 5-(2-Hydroxyethyl)-4-methylthiazole + 4-Amino-5-hydroxymethyl-2-methylpyrimidine. Thiamine + H2O <=> 4-Amino-5-hydroxymethyl-2-methylpyrimidine + 5-(2-Hydroxyethyl)-4-methylthiazole + H+ (R02133, EC 3.5.99.2). Catalysed by thiaminase (transcriptional activator TenA): tenA (LF296_00960).
4-Amino-5-aminomethyl-2-methylpyrimidine <=> 4-Amino-5-hydroxymethyl-2-methylpyrimidine. 4-Amino-5-aminomethyl-2-methylpyrimidine + H2O <=> 4-Amino-5-hydroxymethyl-2-methylpyrimidine + Ammonia (R09993, EC 3.5.99.2). Catalysed by thiaminase (transcriptional activator TenA): tenA.
Thymine <=> Thymidine. Thymidine + Orthophosphate <=> Thymine + 2-Deoxy-D-ribose 1-phosphate (R01570, EC 2.4.2.2). Catalysed by purine/pyrimidine-nucleoside phosphorylase: LF296_16805.
dTTP <=> dTMP. dTTP + H2O <=> dTMP + Diphosphate (R11323, EC 3.6.1.9, 3.6.1.-). Catalysed by nucleoside triphosphate diphosphatase: mazG; nucleoside triphosphate pyrophosphatase: LF296_14835.
Thymidine <=> dTMP. dTMP + H2O <=> Thymidine + Orthophosphate (R01569, EC 3.1.3.5). Catalysed by 5'-nucleotidase: LF296_15365; 5'/3'-nucleotidase: surE.
7,8-Diaminononanoate <=> 8-Amino-7-(carboxyamino)nonanoate. 7,8-Diaminononanoate + CO2 <=> 8-Amino-7-(carboxyamino)nonanoate (R12933, EC 6.3.3.3). Catalysed by dethiobiotin synthetase: bioD.
3-Hydroxypimeloyl-CoA <=> 3-Oxopimeloyl-CoA. 3-Hydroxypimeloyl-CoA + NAD+ <=> 3-Oxopimeloyl-CoA + NADH + H+ (R05305, EC 1.1.1.35). Catalysed by 3-hydroxyacyl-CoA dehydrogenase / enoyl-CoA hydratase / 3-hydroxybutyryl-CoA epimerase: LF296_15245; 3-hydroxyacyl-CoA dehydrogenase / enoyl-CoA hydratase / 3-hydroxybutyryl-CoA epimerase / enoyl-CoA isomerase: fadB.
3-Oxopimeloyl-CoA <=> Glutaryl-CoA. 3-Oxopimeloyl-CoA + CoA <=> Glutaryl-CoA + Acetyl-CoA (R05586, EC 2.3.1.16). Catalysed by acetyl-CoA acyltransferase: fadA.
Biotin <=> Biotinyl-5'-AMP. ATP + Biotin <=> Diphosphate + Biotinyl-5'-AMP (R01074, EC 6.3.4.15). Catalysed by BirA family transcriptional regulator, biotin operon repressor / biotin---[acetyl-CoA-carboxylase] ligase: LF296_04230.
Biotinyl-5'-AMP <=> Holo-[carboxylase]. Biotinyl-5'-AMP + Apo-[carboxylase] <=> AMP + Holo-[carboxylase] (R05145, EC 6.3.4.15). Catalysed by BirA family transcriptional regulator, biotin operon repressor / biotin---[acetyl-CoA-carboxylase] ligase: LF296_04230.
(S)-Ureidoglycolate <=> Urea. (S)-Ureidoglycolate <=> Glyoxylate + Urea (R00776, EC 4.3.2.3). Catalysed by ureidoglycolate lyase: LF296_10770.
Urea <=> Urea-1-carboxylate. ATP + Urea + HCO3- <=> ADP + Orthophosphate + Urea-1-carboxylate (R00774, EC 6.3.4.6). Catalysed by urea/guanidine carboxylase: uca (LF296_09220).
Urea-1-carboxylate <=> CO2. Urea-1-carboxylate + H2O <=> 2 CO2 + 2 Ammonia (R00005, EC 3.5.1.54). Catalysed by allophanate hydrolase: atzF (LF296_09225).
HCO3- <=> CO2. HCO3- + H+ <=> CO2 + H2O (R10092, EC 4.2.1.1). Catalysed by carbonic anhydrase: LF296_01190, LF296_13860.
Tetrahydrobiopterin <=> 7,8-Dihydrobiopterin. Tetrahydrobiopterin + NADP+ <=> 7,8-Dihydrobiopterin + NADPH + H+ (R11765, EC 1.5.1.3). Catalysed by dihydrofolate reductase: LF296_16065.
O-Acetyl-L-serine <=> S-Sulfo-L-cysteine. O-Acetyl-L-serine + Thiosulfate <=> S-Sulfo-L-cysteine + Acetate (R03132, EC 2.5.1.144). Catalysed by S-sulfo-L-cysteine synthase (O-acetyl-L-serine-dependent): cysM (LF296_03310).
Tyramine <=> 4-Hydroxyphenylacetaldehyde. Tyramine + H2O + Oxygen <=> 4-Hydroxyphenylacetaldehyde + Ammonia + Hydrogen peroxide (R02382, EC 1.4.3.21). Catalysed by primary-amine oxidase: tynA.
L-2,4-Diaminobutanoate <=> 1,3-Diaminopropane. L-2,4-Diaminobutanoate <=> 1,3-Diaminopropane + CO2 (R07650, EC 4.1.1.86). Catalysed by L-2,4-diaminobutyrate decarboxylase: LF296_13590.
1,3-Diaminopropane <=> 3-Aminopropanal. 1,3-Diaminopropane + Oxygen + H2O <=> 3-Aminopropanal + Ammonia + Hydrogen peroxide (R03139, EC 1.4.3.21). Catalysed by primary-amine oxidase: tynA.
Sphinganine <=> Dihydroceramide. Dihydroceramide + H2O <=> Fatty acid + Sphinganine (R06518, EC 3.5.1.23). Catalysed by neutral ceramidase: LF296_05690.
Phytosphingosine <=> Phytoceramide. Phytoceramide + H2O <=> Fatty acid + Phytosphingosine (R06528, EC 3.5.1.23). Catalysed by neutral ceramidase: LF296_05690.
Galactosylceramide <=> Sulfatide. Sulfatide + H2O <=> Galactosylceramide + Sulfate (R04856, EC 3.1.6.1). Catalysed by arylsulfatase: LF296_13930.
Reduced FMN <=> FMN. Reduced FMN + NADP+ <=> FMN + NADPH + H+ (R05706, EC 1.5.1.38). Catalysed by FMN reductase: msuE.
S-(Hydroxymethyl)glutathione <=> S-Formylglutathione. S-(Hydroxymethyl)glutathione + NAD+ <=> S-Formylglutathione + NADH + H+ (R06983, EC 1.1.1.284). Catalysed by S-(hydroxymethyl)glutathione dehydrogenase / alcohol dehydrogenase: LF296_09235.
S-Formylglutathione <=> Formate. S-Formylglutathione + H2O <=> Formate + Glutathione (R00527, EC 3.1.2.12). Catalysed by S-formylglutathione hydrolase: fghA (LF296_03715).
Molybdoenzyme molybdenum cofactor <=> Guanylyl molybdenum cofactor. Molybdoenzyme molybdenum cofactor + GTP <=> Guanylyl molybdenum cofactor + Diphosphate (R11581, EC 2.7.7.77). Catalysed by molybdenum cofactor guanylyltransferase: LF296_07940.
Dopamine <=> 3,4-Dihydroxyphenylacetaldehyde. Dopamine + H2O + Oxygen <=> 3,4-Dihydroxyphenylacetaldehyde + Ammonia + Hydrogen peroxide (R04300, EC 1.4.3.21). Catalysed by primary-amine oxidase: tynA.
